Metabolic pathways - Yersinia pestis Nepal516 (biovar Antiqua) (part 9 of 9)
KEGG pathway ypn01100
Organism: Yersinia pestis Nepal516 (biovar Antiqua) (Prokaryotes > Bacteria > Enterobacteria > Yersinia)
Derived from the reference map by orthology, which does not show that the pathway is active here.

Further reactions:
- O-Acetyl-L-homoserine <=> L-Homoserine. Acetyl-CoA + L-Homoserine <=> CoA + O-Acetyl-L-homoserine (R01776, EC 2.3.1.31). Catalysed by homoserine O-succinyltransferase/O-acetyltransferase: YPN_0012.
- O-Acetyl-L-homoserine <=> L-Homocysteine. O-Acetyl-L-homoserine + Thiosulfate + Thioredoxin + H+ <=> L-Homocysteine + Sulfite + Thioredoxin disulfide + Acetate (R02026). Catalysed by cystathionine gamma-synthase: YPN_3740.
- Mannitol <=> D-Mannitol 1-phosphate. D-Mannitol 1-phosphate + H2O <=> Mannitol + Orthophosphate (R02167, EC 3.1.3.22). Catalysed by mannitol-1-/sugar-/sorbitol-6-phosphatase: YPN_2155; mannitol-1-/sugar-/sorbitol-6-/2-deoxyglucose-6-phosphatase: YPN_1900.
- D-Mannitol 1-phosphate <=> D-Fructose 6-phosphate. D-Mannitol 1-phosphate + NAD+ <=> D-Fructose 6-phosphate + NADH + H+ (R00758, EC 1.1.1.17). Catalysed by mannitol-1-phosphate 5-dehydrogenase: YPN_3714.
- Arachidonate <=> Phosphatidylcholine. Phosphatidylcholine + H2O <=> 1-Acyl-sn-glycero-3-phosphocholine + Arachidonate (R01317, EC 3.1.1.4). Catalysed by phospholipase A1/A2: YPN_0130.
- Nicotinamide-beta-riboside <=> Nicotinamide. Nicotinamide-beta-riboside + Orthophosphate <=> Nicotinamide + alpha-D-Ribose 1-phosphate (R02294, EC 2.4.2.1). Catalysed by purine-nucleoside phosphorylase: YPN_2830; purine-nucleoside phosphorylase: YPN_0311.
- Nicotinamide-beta-riboside <=> Nicotinamide D-ribonucleotide. Nicotinamide D-ribonucleotide + H2O <=> Nicotinamide-beta-riboside + Orthophosphate (R02323, EC 3.1.3.5). Catalysed by 5'-nucleotidase: YPN_1110; 5'/3'-nucleotidase: YPN_0735; 5'-nucleotidase / UDP-sugar diphosphatase: YPN_0997, YPN_0998.
- Nicotinamide D-ribonucleotide <=> NAD+. NAD+ + H2O <=> AMP + Nicotinamide D-ribonucleotide (R00103, EC 3.6.1.22, 3.6.1.9). Catalysed by NAD+ diphosphatase: YPN_0229; nucleoside triphosphate diphosphatase: YPN_0714.
- Nicotinamide D-ribonucleotide <=> NAD+. ATP + Nicotinamide D-ribonucleotide <=> Diphosphate + NAD+ (R00137, EC 2.7.7.1, 2.7.7.18). Catalysed by nicotinate-nucleotide adenylyltransferase: YPN_1092; HTH-type transcriptional regulator, transcriptional repressor of NAD biosynthesis genes: YPN_0315.
- Nicotinamide D-ribonucleotide <=> Nicotinate D-ribonucleotide. Nicotinamide D-ribonucleotide + H2O <=> Nicotinate D-ribonucleotide + Ammonia (R02322, EC 3.5.1.42). Catalysed by nicotinamide-nucleotide amidase: YPN_0786.
- Nicotinamide-beta-riboside <=> Nicotinamide D-ribonucleotide. ATP + Nicotinamide-beta-riboside <=> ADP + Nicotinamide D-ribonucleotide (R02324, EC 2.7.1.22). Catalysed by HTH-type transcriptional regulator, transcriptional repressor of NAD biosynthesis genes: YPN_0315.
- L-Rhamnose <=> L-Rhamnulose (R02437, EC 5.3.1.14). Catalysed by L-rhamnose isomerase: YPN_3341.
- L-Rhamnulose <=> L-Rhamnulose 1-phosphate. ATP + L-Rhamnulose <=> ADP + L-Rhamnulose 1-phosphate (R03014, EC 2.7.1.5). Catalysed by rhamnulokinase: YPN_3340.
- L-Rhamnulose 1-phosphate <=> Glycerone phosphate. L-Rhamnulose 1-phosphate <=> Glycerone phosphate + (S)-Lactaldehyde (R02263, EC 4.1.2.19). Catalysed by rhamnulose-1-phosphate aldolase: YPN_3342.
- 2,4-Diketo-3-deoxy-L-fuconate <=> (S)-Lactate. 2,4-Diketo-3-deoxy-L-fuconate + H2O <=> (S)-Lactate + Pyruvate (R10691, EC 3.7.1.26). Catalysed by 2,4-didehydro-3-deoxy-L-rhamnonate hydrolase: YPN_2413.
- Deoxycytidine <=> Deoxyuridine. Deoxycytidine + H2O <=> Deoxyuridine + Ammonia (R02485, EC 3.5.4.5). Catalysed by cytidine deaminase: YPN_2467.
- Deoxyuridine <=> dUMP. ATP + Deoxyuridine <=> ADP + dUMP (R02099, EC 2.7.1.21). Catalysed by thymidine kinase: YPN_1643.
- Deoxyuridine <=> dUMP. dUMP + H2O <=> Deoxyuridine + Orthophosphate (R02102, EC 3.1.3.5, 3.1.3.89, 3.1.3.-). Catalysed by 5'-nucleotidase: YPN_1110; 5'/3'-nucleotidase: YPN_0735; 5'-deoxynucleotidase: YPN_2153; pyrimidine 5'-nucleotidase: YPN_1757; 5'-nucleotidase / UDP-sugar diphosphatase: YPN_0997, YPN_0998.
- Deoxyuridine <=> Uracil. Deoxyuridine + Orthophosphate <=> Uracil + 2-Deoxy-D-ribose 1-phosphate (R02484, EC 2.4.2.3, 2.4.2.4, 2.4.2.1). Catalysed by uridine phosphorylase: YPN_0178; thymidine phosphorylase: YPN_0308, YPN_0309; purine-nucleoside phosphorylase: YPN_2830; purine-nucleoside phosphorylase: YPN_0311.
- (R)-S-Lactoylglutathione <=> Methylglyoxal. (R)-S-Lactoylglutathione <=> Glutathione + Methylglyoxal (R02530, EC 4.4.1.5). Catalysed by lactoylglutathione lyase: YPN_1836.
- Mannitol <=> D-Mannitol 1-phosphate. Protein N(pi)-phospho-L-histidine + Mannitol <=> Protein histidine + D-Mannitol 1-phosphate (R02704, EC 2.7.1.197). Catalysed by mannitol PTS system EIICBA or EIICB component: YPN_3715.
- beta-D-Fructose 6-phosphate <=> alpha-D-Glucose 6-phosphate. alpha-D-Glucose 6-phosphate <=> beta-D-Fructose 6-phosphate (R02740, EC 5.3.1.9). Catalysed by glucose-6-phosphate isomerase: YPN_0023.
- 2-Deoxy-D-ribose 1-phosphate <=> 2-Deoxy-D-ribose 5-phosphate (R02749, EC 5.4.2.7). Catalysed by phosphopentomutase: YPN_0310.
- 2-Deoxy-D-ribose 5-phosphate <=> D-Glyceraldehyde 3-phosphate. 2-Deoxy-D-ribose 5-phosphate <=> D-Glyceraldehyde 3-phosphate + Acetaldehyde (R01066, EC 4.1.2.4). Catalysed by deoxyribose-phosphate aldolase: YPN_0307, YPN_2656, YPN_3548.
- 2-Deoxy-D-ribose 5-phosphate <=> Deoxyribose. 2-Deoxy-D-ribose 5-phosphate + ADP <=> Deoxyribose + ATP (R02750, EC 2.7.1.15). Catalysed by ribokinase: YPN_0008, YPN_3549.
- 3-Oxoacyl-[acyl-carrier protein] <=> (3R)-3-Hydroxyacyl-[acyl-carrier protein]. (3R)-3-Hydroxyacyl-[acyl-carrier protein] + NADP+ <=> 3-Oxoacyl-[acyl-carrier protein] + NADPH + H+ (R02767, EC 1.1.1.100). Catalysed by 3-oxoacyl-[acyl-carrier protein] reductase: YPN_2030, YPN_2522.
- (3R)-3-Hydroxyacyl-[acyl-carrier protein] <=> trans-2,3-Dehydroacyl-[acyl-carrier protein]. (3R)-3-Hydroxyacyl-[acyl-carrier protein] <=> trans-2,3-Dehydroacyl-[acyl-carrier protein] + H2O (R10208, EC 4.2.1.59). Catalysed by 3-hydroxyacyl-[acyl-carrier protein] dehydratase / trans-2-decenoyl-[acyl-carrier protein] isomerase: YPN_2548; 3-hydroxyacyl-[acyl-carrier-protein] dehydratase: YPN_2524, YPN_2945.
- UDP-N-acetylmuramoyl-L-alanine <=> UDP-N-acetylmuramoyl-L-alanyl-D-glutamate. ATP + UDP-N-acetylmuramoyl-L-alanine + D-Glutamate <=> ADP + Orthophosphate + UDP-N-acetylmuramoyl-L-alanyl-D-glutamate (R02783, EC 6.3.2.9). Catalysed by UDP-N-acetylmuramoylalanine--D-glutamate ligase: YPN_0419.
- UDP-N-acetylmuramoyl-L-alanyl-gamma-D-glutamyl-L-lysine <=> UDPMurNAc(oyl-L-Ala-D-gamma-Glu-L-Lys-D-Ala-D-Ala). ATP + UDP-N-acetylmuramoyl-L-alanyl-gamma-D-glutamyl-L-lysine + D-Alanyl-D-alanine <=> ADP + Orthophosphate + UDPMurNAc(oyl-L-Ala-D-gamma-Glu-L-Lys-D-Ala-D-Ala) (R04573, EC 6.3.2.10). Catalysed by UDP-N-acetylmuramoyl-tripeptide--D-alanyl-D-alanine ligase: YPN_0417.
- UDPMurNAc(oyl-L-Ala-D-gamma-Glu-L-Lys-D-Ala-D-Ala) <=> MurAc(oyl-L-Ala-D-gamma-Glu-L-Lys-D-Ala-D-Ala)-diphospho-undecaprenol. UDPMurNAc(oyl-L-Ala-D-gamma-Glu-L-Lys-D-Ala-D-Ala) + di-trans,poly-cis-Undecaprenyl phosphate <=> UMP + MurAc(oyl-L-Ala-D-gamma-Glu-L-Lys-D-Ala-D-Ala)-diphospho-undecaprenol (R05629, EC 2.7.8.13). Catalysed by phospho-N-acetylmuramoyl-pentapeptide-transferase: YPN_0418.
- MurAc(oyl-L-Ala-D-gamma-Glu-L-Lys-D-Ala-D-Ala)-diphospho-undecaprenol <=> Undecaprenyl-diphospho-N-acetylmuramoyl-(N-acetylglucosamine)-L-alanyl-gamma-D-glutamyl-L-lysyl-D-alanyl-D-alanine. MurAc(oyl-L-Ala-D-gamma-Glu-L-Lys-D-Ala-D-Ala)-diphospho-undecaprenol + UDP-N-acetyl-alpha-D-glucosamine <=> Undecaprenyl-diphospho-N-acetylmuramoyl-(N-acetylglucosamine)-L-alanyl-gamma-D-glutamyl-L-lysyl-D-alanyl-D-alanine + UDP (R05662, EC 2.4.1.227). Catalysed by UDP-N-acetylglucosamine--N-acetylmuramyl-(pentapeptide) pyrophosphoryl-undecaprenol N-acetylglucosamine transferase: YPN_0421.
- XTP <=> Xanthosine 5'-phosphate. XTP + H2O <=> Xanthosine 5'-phosphate + Diphosphate (R02720, EC 3.6.1.66). Catalysed by XTP/dITP diphosphohydrolase: YPN_3142.
- Pantetheine <=> Pantetheine 4'-phosphate. ATP + Pantetheine <=> ADP + Pantetheine 4'-phosphate (R02971, EC 2.7.1.33). Catalysed by type I pantothenate kinase: YPN_0207.
- UDP-N-acetylmuramoyl-L-alanine <=> UDP-N-acetylmuramate. ATP + UDP-N-acetylmuramate + L-Alanine <=> ADP + Orthophosphate + UDP-N-acetylmuramoyl-L-alanine (R03193, EC 6.3.2.8). Catalysed by UDP-N-acetylmuramate--alanine ligase: YPN_0422.
- O-Acetyl-L-homoserine <=> L-Cystathionine. O-Acetyl-L-homoserine + L-Cysteine <=> L-Cystathionine + Acetate (R03217, EC 2.5.1.48). Catalysed by cystathionine gamma-synthase: YPN_3740.
- 3-Hydroxyphenylacetate <=> 3,4-Dihydroxyphenylacetate. 3-Hydroxyphenylacetate + Oxygen + NADH + H+ <=> 3,4-Dihydroxyphenylacetate + NAD+ + H2O (R03299, EC 1.14.14.9). Catalysed by 4-hydroxyphenylacetate 3-monooxygenase: YPN_2354; flavin reductase (NADH): YPN_2353.
- 2-Carboxy-2,5-dihydro-5-oxofuran-2-acetate <=> 2-Oxo-2,3-dihydrofuran-5-acetate. 2-Carboxy-2,5-dihydro-5-oxofuran-2-acetate <=> 2-Oxo-2,3-dihydrofuran-5-acetate + CO2 (R03470, EC 4.1.1.44). Catalysed by 4-carboxymuconolactone decarboxylase: YPN_1479, YPN_3522.
- 2',3'-Cyclic AMP <=> 3'-AMP. 2',3'-Cyclic AMP + H2O <=> 3'-AMP (R03537, EC 3.1.4.16). Catalysed by 2',3'-cyclic-nucleotide 2'-phosphodiesterase / 3'-nucleotidase: YPN_3274.
- 3'-AMP <=> Adenosine. 3'-AMP + H2O <=> Adenosine + Orthophosphate (R01562, EC 3.1.3.6). Catalysed by 2',3'-cyclic-nucleotide 2'-phosphodiesterase / 3'-nucleotidase: YPN_3274; 5'/3'-nucleotidase: YPN_0735.
- 2',3'-Cyclic UMP <=> 3'-UMP. 2',3'-Cyclic UMP + H2O <=> 3'-UMP (R03538, EC 3.1.4.16). Catalysed by 2',3'-cyclic-nucleotide 2'-phosphodiesterase / 3'-nucleotidase: YPN_3274.
- 3'-UMP <=> Uridine. 3'-UMP + H2O <=> Uridine + Orthophosphate (R01877, EC 3.1.3.6). Catalysed by 2',3'-cyclic-nucleotide 2'-phosphodiesterase / 3'-nucleotidase: YPN_3274; 5'/3'-nucleotidase: YPN_0735.
- Carbamate <=> Carbamoyl phosphate. ATP + Carbamate <=> ADP + Carbamoyl phosphate (R01395, EC 6.3.5.5). Catalysed by carbamoyl-phosphate synthase large subunit: YPN_0355; carbamoyl-phosphate synthase small subunit: YPN_0354.
- D-Allose 6-phosphate <=> D-Allulose 6-phosphate (R09030, EC 5.3.1.6). Catalysed by ribose 5-phosphate isomerase B: YPN_0741.
- L-Selenocysteine <=> L-Alanine + Hydrogen selenide. L-Selenocysteine + Reduced acceptor <=> Hydrogen selenide + L-Alanine + Acceptor (R03599, EC 4.4.1.16). Catalysed by cysteine desulfurase / selenocysteine lyase: YPN_1855.
- Hydrogen selenide <=> Selenophosphoric acid. ATP + Hydrogen selenide + H2O <=> AMP + Selenophosphoric acid + Orthophosphate (R03595, EC 2.7.9.3). Catalysed by selenide, water dikinase: YPN_1630.
- Selenophosphoric acid <=> L-Selenocysteinyl-tRNA(Sec). L-Seryl-tRNA(Sec) + Selenophosphoric acid <=> L-Selenocysteinyl-tRNA(Sec) + Orthophosphate (R08219, EC 2.9.1.1). Catalysed by L-seryl-tRNA(Ser) seleniumtransferase: YPN_3701.
- Linoleate <=> Phosphatidylcholine. Phosphatidylcholine + H2O <=> 1-Acyl-sn-glycero-3-phosphocholine + Linoleate (R07064, EC 3.1.1.4). Catalysed by phospholipase A1/A2: YPN_0130.
- Glutaminyl-tRNA <=> L-Glutamine. ATP + L-Glutamine + tRNA(Gln) <=> AMP + Diphosphate + Glutaminyl-tRNA (R03652, EC 6.1.1.18). Catalysed by glutaminyl-tRNA synthetase: YPN_1116.
- 2-Dehydro-3-deoxy-L-fuconate <=> L-Fuconate. L-Fuconate <=> 2-Dehydro-3-deoxy-L-fuconate + H2O (R03688, EC 4.2.1.68). Catalysed by L-fuconate dehydratase: YPN_2412.
- Phylloquinone <=> Phylloquinol. Phylloquinone + NADH + H+ <=> Phylloquinol + NAD+ (R03816, EC 1.6.5.2). Catalysed by NAD(P)H dehydrogenase (quinone): YPN_2266; NAD(P)H dehydrogenase (quinone): YPN_1986.
- 2',3'-Cyclic CMP <=> 3'-CMP. 2',3'-Cyclic CMP + H2O <=> 3'-CMP (R03929, EC 3.1.4.16). Catalysed by 2',3'-cyclic-nucleotide 2'-phosphodiesterase / 3'-nucleotidase: YPN_3274.
- 3'-CMP <=> Cytidine. 3'-CMP + H2O <=> Cytidine + Orthophosphate (R02370, EC 3.1.3.6). Catalysed by 2',3'-cyclic-nucleotide 2'-phosphodiesterase / 3'-nucleotidase: YPN_3274; 5'/3'-nucleotidase: YPN_0735.
- 3-Hydroxyisovaleryl-CoA <=> 3-Methylcrotonyl-CoA. 3-Hydroxyisovaleryl-CoA <=> 3-Methylcrotonyl-CoA + H2O (R04137, EC 4.2.1.17). Catalysed by 3-hydroxyacyl-CoA dehydrogenase / enoyl-CoA hydratase / 3-hydroxybutyryl-CoA epimerase: YPN_2200; 3-hydroxyacyl-CoA dehydrogenase / enoyl-CoA hydratase / 3-hydroxybutyryl-CoA epimerase / enoyl-CoA isomerase: YPN_0198.
- Globoside <=> alpha-D-Galactosyl-(1->4)-beta-D-galactosyl-(1->4)-beta-D-glucosyl-(1<->1)-ceramide. alpha-D-Galactosyl-(1->4)-beta-D-galactosyl-(1->4)-beta-D-glucosyl-(1<->1)-ceramide + N-Acetyl-D-galactosamine <=> Globoside + H2O (R04184, EC 3.2.1.52). Catalysed by hexosaminidase: YPN_1119.
- alpha-D-Galactosyl-(1->4)-beta-D-galactosyl-(1->4)-beta-D-glucosyl-(1<->1)-ceramide <=> Lactosylceramide. alpha-D-Galactosyl-(1->4)-beta-D-galactosyl-(1->4)-beta-D-glucosyl-(1<->1)-ceramide + H2O <=> D-Galactose + Lactosylceramide (R03618, EC 3.2.1.22). Catalysed by alpha-galactosidase: YPN_2398.
- (2S,3S)-3-Hydroxy-2-methylbutanoyl-CoA <=> 2-Methylacetoacetyl-CoA. (2S,3S)-3-Hydroxy-2-methylbutanoyl-CoA + NAD+ <=> 2-Methylacetoacetyl-CoA + NADH + H+ (R04203, EC 1.1.1.35). Catalysed by 3-hydroxyacyl-CoA dehydrogenase / enoyl-CoA hydratase / 3-hydroxybutyryl-CoA epimerase: YPN_2200; 3-hydroxyacyl-CoA dehydrogenase / enoyl-CoA hydratase / 3-hydroxybutyryl-CoA epimerase / enoyl-CoA isomerase: YPN_0198.
- (2S,3S)-3-Hydroxy-2-methylbutanoyl-CoA <=> 2-Methylbut-2-enoyl-CoA. (2S,3S)-3-Hydroxy-2-methylbutanoyl-CoA <=> 2-Methylbut-2-enoyl-CoA + H2O (R04204, EC 4.2.1.17). Catalysed by 3-hydroxyacyl-CoA dehydrogenase / enoyl-CoA hydratase / 3-hydroxybutyryl-CoA epimerase: YPN_2200; 3-hydroxyacyl-CoA dehydrogenase / enoyl-CoA hydratase / 3-hydroxybutyryl-CoA epimerase / enoyl-CoA isomerase: YPN_0198.
- 4-Carboxy-4-hydroxy-2-oxoadipate <=> (1E)-4-Oxobut-1-ene-1,2,4-tricarboxylate. 4-Carboxy-4-hydroxy-2-oxoadipate <=> (1E)-4-Oxobut-1-ene-1,2,4-tricarboxylate + H2O (R04478, EC 4.2.1.83). Catalysed by 4-oxalomesaconate hydratase: YPN_3765.
- N-Acetyl-D-galactosaminyl-(N-acetylneuraminyl)-D-galactosyl-D-glucosylceramide <=> GM3. N-Acetyl-D-galactosaminyl-(N-acetylneuraminyl)-D-galactosyl-D-glucosylceramide + H2O <=> GM3 + N-Acetyl-D-galactosamine (R04586, EC 3.2.1.52). Catalysed by hexosaminidase: YPN_1119.
- 5-Hydroxykynurenamine <=> 5-Hydroxykynurenine. 5-Hydroxykynurenamine + CO2 <=> 5-Hydroxykynurenine (R04909, EC 4.1.1.28). Catalysed by aromatic-L-amino-acid/L-tryptophan decarboxylase: YPN_2783.
- L-Selenocysteine <=> L-Selenocystathionine. O-Phosphorylhomoserine + L-Selenocysteine <=> L-Selenocystathionine + Orthophosphate (R04944, EC 2.5.1.48). Catalysed by cystathionine gamma-synthase: YPN_3740.
- L-Selenocystathionine <=> Selenohomocysteine. L-Selenocystathionine + H2O <=> Selenohomocysteine + Ammonia + Pyruvate (R04941, EC 4.4.1.13). Catalysed by cysteine-S-conjugate beta-lyase: YPN_0538, YPN_3389; cysteine-S-conjugate beta-lyase: YPN_1377.
- Selenohomocysteine <=> L-Selenomethionine. Selenohomocysteine + 5-Methyltetrahydropteroyltri-L-glutamate <=> L-Selenomethionine + Tetrahydropteroyltri-L-glutamate (R09365, EC 2.1.1.13, 2.1.1.14). Catalysed by 5-methyltetrahydrofolate--homocysteine methyltransferase: YPN_0018; 5-methyltetrahydropteroyltriglutamate--homocysteine methyltransferase: YPN_0176.
- L-Selenomethionine <=> Selenomethionyl-tRNA(Met). ATP + L-Selenomethionine + tRNA(Met) <=> AMP + Diphosphate + Selenomethionyl-tRNA(Met) (R04773, EC 6.1.1.10). Catalysed by methionyl-tRNA synthetase: YPN_2458.
- L-Selenocysteine <=> L-Selenocystathionine. O-Succinyl-L-homoserine + L-Selenocysteine <=> L-Selenocystathionine + Succinate (R04946, EC 2.5.1.48). Catalysed by cystathionine gamma-synthase: YPN_3740.
- GA2 <=> Lactosylceramide. GA2 + H2O <=> Lactosylceramide + N-Acetyl-D-galactosamine (R03492, EC 3.2.1.52). Catalysed by hexosaminidase: YPN_1119.
- 2',3'-Cyclic GMP <=> Guanosine 3'-phosphate. 2',3'-Cyclic GMP + H2O <=> Guanosine 3'-phosphate (R05135, EC 3.1.4.16). Catalysed by 2',3'-cyclic-nucleotide 2'-phosphodiesterase / 3'-nucleotidase: YPN_3274.
- Guanosine 3'-phosphate <=> Guanosine. Guanosine 3'-phosphate + H2O <=> Guanosine + Orthophosphate (R02148, EC 3.1.3.6). Catalysed by 2',3'-cyclic-nucleotide 2'-phosphodiesterase / 3'-nucleotidase: YPN_3274; 5'/3'-nucleotidase: YPN_0735.
- trans-3-Chloroallyl aldehyde <=> trans-3-Chloro-2-propene-1-ol. trans-3-Chloro-2-propene-1-ol + NAD+ <=> trans-3-Chloroallyl aldehyde + NADH + H+ (R05233, EC 1.1.1.1). Catalysed by S-(hydroxymethyl)glutathione dehydrogenase / alcohol dehydrogenase: YPN_2477; acetaldehyde dehydrogenase / alcohol dehydrogenase: YPN_1646; alcohol dehydrogenase: YPN_3343.
- cis-3-Chloroallyl aldehyde <=> cis-3-Chloro-2-propene-1-ol. cis-3-Chloro-2-propene-1-ol + NAD+ <=> cis-3-Chloroallyl aldehyde + NADH + H+ (R05234, EC 1.1.1.1). Catalysed by S-(hydroxymethyl)glutathione dehydrogenase / alcohol dehydrogenase: YPN_2477; acetaldehyde dehydrogenase / alcohol dehydrogenase: YPN_1646; alcohol dehydrogenase: YPN_3343.
- cis-2-Chloro-4-carboxymethylenebut-2-en-1,4-olide <=> 2-Chloromaleylacetate. cis-2-Chloro-4-carboxymethylenebut-2-en-1,4-olide + H2O <=> 2-Chloromaleylacetate (R05511, EC 3.1.1.45). Catalysed by carboxymethylenebutenolidase: YPN_0177.
- D-Arabitol <=> D-Xylulose. D-Arabitol + NAD+ <=> D-Xylulose + NADH + H+ (R05604, EC 1.1.1.11). Catalysed by D-arabinitol 4-dehydrogenase: YPN_1784.
- Reduced riboflavin <=> Riboflavin. Reduced riboflavin + NADP+ <=> Riboflavin + NADPH + H+ (R05707, EC 1.5.1.41). Catalysed by NAD(P)H-flavin reductase: YPN_0196.
- L-Allothreonine <=> Glycine. L-Allothreonine <=> Glycine + Acetaldehyde (R06171, EC 4.1.2.48). Catalysed by threonine aldolase: YPN_2625.
- (R,R)-Tartaric acid <=> 2-Hydroxy-3-oxosuccinate. (R,R)-Tartaric acid + NAD+ <=> 2-Hydroxy-3-oxosuccinate + NADH + H+ (R06180, EC 1.1.1.93). Catalysed by tartrate dehydrogenase/decarboxylase / D-malate dehydrogenase: YPN_2090.
- 1-(1-Alkenyl)-sn-glycero-3-phosphoethanolamine <=> O-1-Alk-1-enyl-2-acyl-sn-glycero-3-phosphoethanolamine. O-1-Alk-1-enyl-2-acyl-sn-glycero-3-phosphoethanolamine + H2O <=> 1-(1-Alkenyl)-sn-glycero-3-phosphoethanolamine + Carboxylate (R07379, EC 3.1.1.4). Catalysed by phospholipase A1/A2: YPN_0130.
- (R)-Lipoate <=> Lipoyl-AMP. ATP + (R)-Lipoate <=> Diphosphate + Lipoyl-AMP (R07770, EC 6.3.1.20). Catalysed by lipoate---protein ligase: YPN_1868.
- 4-Fluoromuconolactone <=> 2-Maleylacetate. 4-Fluoromuconolactone + H2O <=> 2-Maleylacetate + Hydrofluoric acid (R08121, EC 3.1.1.45). Catalysed by carboxymethylenebutenolidase: YPN_0177.
- N-Acetyl-D-galactosamine <=> N-Acetyl-D-galactosamine 6-phosphate. N-Acetyl-D-galactosamine + Protein N(pi)-phospho-L-histidine <=> N-Acetyl-D-galactosamine 6-phosphate + Protein histidine (R08366, EC 2.7.1.-). Catalysed by N-acetylgalactosamine PTS system EIIA component: YPN_3039; N-acetylgalactosamine PTS system EIIB component: YPN_3036; N-acetylgalactosamine PTS system EIIC component: YPN_3037; N-acetylgalactosamine PTS system EIID component: YPN_3038.
- N-Acetyl-D-galactosamine 6-phosphate <=> D-Galactosamine 6-phosphate. N-Acetyl-D-galactosamine 6-phosphate + H2O <=> D-Galactosamine 6-phosphate + Acetate (R05168, EC 3.5.1.-). Catalysed by N-acetylgalactosamine-6-phosphate deacetylase: YPN_3040.
- D-Galactosamine <=> D-Galactosamine 6-phosphate. D-Galactosamine + Protein N(pi)-phospho-L-histidine <=> D-Galactosamine 6-phosphate + Protein histidine (R08367, EC 2.7.1.-). Catalysed by N-acetylgalactosamine PTS system EIIA component: YPN_3039.
- FADH2 <=> FAD. FADH2 + NAD+ <=> FAD + NADH + H+ (R09748, EC 1.5.1.36). Catalysed by flavin reductase (NADH): YPN_2353.
- Reduced riboflavin <=> Riboflavin. Reduced riboflavin + NAD+ <=> Riboflavin + NADH + H+ (R09750, EC 1.5.1.36, 1.5.1.41). Catalysed by flavin reductase (NADH): YPN_2353; NAD(P)H-flavin reductase: YPN_0196.
- 1D-chiro-Inositol <=> 1-Keto-D-chiro-inositol. 1D-chiro-Inositol + NAD+ <=> 1-Keto-D-chiro-inositol + NADH + H+ (R09951, EC 1.1.1.369). Catalysed by myo-inositol 2-dehydrogenase / D-chiro-inositol 1-dehydrogenase: YPN_1063, YPN_1064.
- Linamarin <=> Acetone cyanohydrin. Linamarin + H2O <=> Acetone cyanohydrin + beta-D-Glucose (R10040, EC 3.2.1.21). Catalysed by beta-glucosidase: YPN_0479, YPN_1038.
- Biotin sulfoxide <=> Biotin. Biotin sulfoxide + NADPH + H+ <=> Biotin + NADP+ + H2O (R10127, EC 1.-.-.-). Catalysed by biotin/methionine sulfoxide reductase: YPN_2998.
- 2-Dehydro-3-deoxy-L-fuconate <=> 2,4-Diketo-3-deoxy-L-fuconate. 2-Dehydro-3-deoxy-L-fuconate + NAD+ <=> 2,4-Diketo-3-deoxy-L-fuconate + NADH + H+ (R10690, EC 1.1.1.434). Catalysed by 2-dehydro-3-deoxy-L-fuconate 4-dehydrogenase: YPN_2414.
- (S)-2-Aminobutanoate <=> 2-Oxobutanoate. (S)-2-Aminobutanoate + 2-Oxoglutarate <=> 2-Oxobutanoate + L-Glutamate (R10991, EC 2.6.1.42). Catalysed by branched-chain amino acid aminotransferase: YPN_0068.
- (S)-2-Aminobutanoate <=> gamma-L-Glutamyl-L-2-aminobutyrate. ATP + L-Glutamate + (S)-2-Aminobutanoate <=> ADP + Orthophosphate + gamma-L-Glutamyl-L-2-aminobutyrate (R10993, EC 6.3.2.2). Catalysed by glutamate---cysteine ligase: YPN_0793.
- gamma-L-Glutamyl-L-2-aminobutyrate <=> Ophthalmate. ATP + gamma-L-Glutamyl-L-2-aminobutyrate + Glycine <=> ADP + Orthophosphate + Ophthalmate (R10994, EC 6.3.2.3). Catalysed by glutathione synthase: YPN_3132.
- (R)-Lipoate <=> Enzyme N6-(lipoyl)lysine. ATP + (R)-Lipoate + [Lipoyl-carrier protein]-L-lysine <=> Protein N6-(lipoyl)lysine + AMP + Diphosphate (R11143, EC 6.3.1.20). Catalysed by lipoate---protein ligase: YPN_1868.
- Acyl-[acyl-carrier protein] <=> Acyl phosphate. Acyl-[acyl-carrier protein] + Orthophosphate <=> Acyl phosphate + Acyl-carrier protein (R12240, EC 2.3.1.274). Catalysed by phosphate acyltransferase: YPN_2033.
- (R)-Lipoate <=> Lipoylprotein. ATP + (R)-Lipoate + Glycine cleavage system H <=> Lipoylprotein + AMP + Diphosphate (R12433, EC 6.3.1.20). Catalysed by lipoate---protein ligase: YPN_1868.
- Dihydrolipoate <=> Dihydrolipoyl-AMP. ATP + Dihydrolipoate <=> Dihydrolipoyl-AMP + Diphosphate (R12434). Catalysed by lipoate---protein ligase: YPN_1868.
- Daidzin <=> Daidzein. Daidzin + H2O <=> Daidzein + beta-D-Glucose (R13051, EC 3.2.1.21). Catalysed by beta-glucosidase: YPN_0479, YPN_1038.
- Acyl-[acyl-carrier protein] + Malonyl-[acyl-carrier protein] <=> 3-Oxoacyl-[acyl-carrier protein] + CO2 + Acyl-carrier protein (R02768, EC 2.3.1.179, 2.3.1.41). Catalysed by 3-oxoacyl-[acyl-carrier-protein] synthase I: YPN_2189, YPN_2523; 3-oxoacyl-[acyl-carrier-protein] synthase II: YPN_2028, YPN_2552.

Other genes on the map:
- YPN_3984: ATP synthase subunit B protein [K02108]
- YPN_3982: ATP synthase subunit B protein [K02109]
- YPN_3983: ATP synthase subunit C protein [K02110]
- YPN_3980: ATP synthase alpha subunit protein [K02111; EC 7.1.2.2, 7.2.2.1]
- YPN_3978: ATP synthase beta subunit protein [K02112; EC 7.1.2.2, 7.2.2.1]
- YPN_3981: ATP synthase delta subunit protein [K02113]
- YPN_3977: ATP synthase epsilon subunit protein [K02114]
- YPN_3979: ATP synthase gamma subunit protein [K02115]
- YPN_0925: cytochrome O ubiquinol oxidase subunit III [K02299]
- YPN_0924: cytochrome O ubiquinol oxidase subunit CyoD [K02300]
- YPN_1113: glucosamine-6-phosphate deaminase [K02564; EC 3.5.99.6]
- YPN_3794: lipopolysaccharide heptosyltransferase-1 [K02841; EC 2.4.99.23]
- YPN_3793: ADP-heptose--LPS heptosyltransferase II [K02843; EC 2.4.99.24]
- YPN_0287: lipopolysaccharide core biosynthesis protein [K02849; EC 2.4.99.25]
- YPN_0415: peptidoglycan synthetase FtsI [K03587; EC 3.4.16.4]
- YPN_3435: monofunctional biosynthetic peptidoglycan transglycosylase [K03814; EC 2.4.99.28]
- YPN_2012: NADH dehydrogenase [K03885; EC 1.6.5.9]
- YPN_0697: penicillin-binding protein 1B [K05365; EC 2.4.99.28, 3.4.16.4]
- YPN_3921: penicillin-binding protein [K05366; EC 2.4.99.28, 3.4.16.4]
- YPN_1055: hypothetical protein [K05367; EC 2.4.99.28]
- YPN_1089: peptidoglycan glycosyltransferase [K05515; EC 3.4.16.4]
- YPN_1086: penicillin-binding protein 6. Serine peptidase. MEROPS family S11 [K07258; EC 3.4.16.4]
- YPN_2659: penicillin-binding protein 6. Serine peptidase. MEROPS family S11 [K07258; EC 3.4.16.4]
- YPN_3250: D-Ala-D-Ala peptidase C. Serine peptidase. MEROPS family S13 [K07259; EC 3.4.16.4, 3.4.21.-]
- YPN_0610: lipid carrier protein [K24843]
- YPN_1558: fumarylacetoacetate hydrolase family protein [K29029; EC 5.3.2.2]

Modules complete in this genome:
- Valine/isoleucine biosynthesis, pyruvate => valine / 2-oxobutanoate => isoleucine (M00019)
- Serine biosynthesis, glycerate-3P => serine (M00020)
- Cysteine biosynthesis, serine => cysteine (M00021)
- Shikimate pathway, phosphoenolpyruvate + erythrose-4P => chorismate (M00022)
- Tryptophan biosynthesis, chorismate => tryptophan (M00023)
- Phenylalanine biosynthesis, chorismate => phenylpyruvate => phenylalanine (M00024)
- Tyrosine biosynthesis, chorismate => HPP => tyrosine (M00025)
- Riboflavin biosynthesis, plants and bacteria, GTP => riboflavin/FMN/FAD (M00125)
- Tetrahydrofolate biosynthesis, GTP => THF (M00126)
- Fumarate reductase, prokaryotes (M00150)
- Histidine biosynthesis, PRPP => histidine (M00026)
- Ornithine biosynthesis, glutamate => ornithine (M00028)
- Thiamine biosynthesis, prokaryotes, AIR (+ DXP/tyrosine) => TMP/TPP (M00127)
- De novo purine biosynthesis, PRPP + glutamine => IMP (M00048)
- Adenine ribonucleotide biosynthesis, IMP => ADP,ATP (M00049)
- Guanine ribonucleotide biosynthesis, IMP => GDP,GTP (M00050)
- De novo pyrimidine biosynthesis, glutamine (+ PRPP) => UMP (M00051)
- Pyrimidine ribonucleotide biosynthesis, UMP => UDP/UTP,CDP/CTP (M00052)
- Deoxyribonucleotide biosynthesis, ADP/GDP/CDP/UDP => dATP/dGTP/dCTP/dUTP (M00053)
- beta-Oxidation, acyl-CoA synthesis (M00086)
- Glucuronate degradation, glucuronate => pyruvate + glyceraldehyde-3P (M00061)
- CMP-KDO biosynthesis, ribulose-5P => CMP-KDO (M00063)
- ADP-LDmanHep biosynthesis, sedoheptulose-7P => ADP-LDmanHep (M00064)
- Histidine degradation, histidine => N-formiminoglutamate => glutamate (M00045)
- NADH:quinone oxidoreductase, prokaryotes (M00144)
- Succinate dehydrogenase, prokaryotes (M00149)
- Citrate cycle, first carbon oxidation, oxaloacetate => 2-oxoglutarate (M00010)
- Citrate cycle, second carbon oxidation, 2-oxoglutarate => oxaloacetate (M00011)
- Glyoxylate cycle (M00012)
- Glycolysis, core module involving three-carbon compounds (M00002)
- Gluconeogenesis, oxaloacetate => fructose-6P (M00003)
- Pentose phosphate pathway (Pentose phosphate cycle) (M00004)
- PRPP biosynthesis, ribose-5P => PRPP (M00005)
- Pentose phosphate pathway, oxidative phase, glucose-6P => ribulose-5P (M00006)
- Glycolysis (Embden-Meyerhof pathway), glucose => pyruvate (M00001)
- NAD biosynthesis, aspartate => quinolinate => NAD (M00115)
- Menaquinone biosynthesis, chorismate (+ polyprenyl-PP) => menaquinol (M00116)
- Ubiquinone biosynthesis, prokaryotes, chorismate (+ polyprenyl-PP) => ubiquinol (M00117)
- Glutathione biosynthesis, glutamate => glutathione (M00118)
- Pantothenate biosynthesis, valine/L-aspartate => pantothenate (M00119)
- Pentose phosphate pathway, non-oxidative phase, fructose-6P => ribose-5P (M00007)
- Entner-Doudoroff pathway, glucose-6P => glyceraldehyde-3P + pyruvate (M00008)
- Citrate cycle (TCA cycle, Krebs cycle) (M00009)
- Proline biosynthesis, glutamate => proline (M00015)
- Lysine biosynthesis, succinyl-DAP pathway, aspartate => lysine (M00016)
- Methionine biosynthesis, aspartate => homoserine => methionine (M00017)
- Threonine biosynthesis, aspartate => homoserine => threonine (M00018)
- Coenzyme A biosynthesis, pantothenate => CoA (M00120)
- Heme biosynthesis, plants and bacteria, glutamate => heme (M00121)
- Biotin biosynthesis, pimeloyl-ACP/CoA => biotin (M00123)
- Pyridoxal phosphate biosynthesis, erythrose-4P => pyridoxal-P (M00124)
- Assimilatory sulfate reduction, sulfate => H2S (M00176)
- Homoprotocatechuate degradation, homoprotocatechuate => 2-oxohept-3-enedioate (M00533)
- UDP-Glc biosynthesis, Glc => UDP-Glc (M00549)
- Betaine biosynthesis, choline => betaine (M00555)
- Glycine cleavage system (M00621)
- Galactose degradation, Leloir pathway, galactose => alpha-D-glucose-1P (M00632)
- Und-P-alpha-L-Ara4N biosynthesis, UDP-Glc => UDP-L-Ara4FN => Und-P-alpha-L-Ara4N (M00761)
- Cytochrome o ubiquinol oxidase (M00417)
- UDP-Gal biosynthesis, Gal => UDP-Gal (M00554)
- Dissimilatory nitrate reduction, nitrate => ammonia (M00530)
- Isoleucine biosynthesis, threonine => 2-oxobutanoate => isoleucine (M00570)
- Galacturonate degradation, bacteria, galacturonate => pyruvate + glyceraldehyde-3P (M00631)
- F-type ATPase, prokaryotes and chloroplasts (M00157)
- Phosphate acetyltransferase-acetate kinase pathway, acetyl-CoA => acetate (M00579)
- Leucine biosynthesis, 2-oxoisovalerate => 2-oxoisocaproate (M00432)
- Fatty acid biosynthesis, initiation (M00082)
- Fatty acid biosynthesis, elongation (M00083)
- CAM (Crassulacean acid metabolism), dark (M00168)
- Pyruvate oxidation, pyruvate => acetyl-CoA (M00307)
- beta-Oxidation (M00087)
- Phosphatidylethanolamine (PE) biosynthesis, PA => PS => PE (M00093)
- Arginine biosynthesis, ornithine => arginine (M00844)
- Siroheme biosynthesis, glutamyl-tRNA => siroheme (M00846)
- Glycogen degradation, glycogen => glucose-6P (M00855)
- Glycogen biosynthesis, glucose-1P => glycogen/starch (M00854)
- Lipoic acid biosynthesis, plants and bacteria, octanoyl-ACP => dihydrolipoyl-E2/H (M00881)
- Molybdenum cofactor biosynthesis, GTP => molybdenum cofactor (M00880)
- Pyrimidine deoxyribonucleotide biosynthesis, UDP => dTTP (M00938)
- Proline degradation, proline => glutamate (M00970)
- UDP-GlcNAc biosynthesis, prokaryotes, Fru-6P => UDP-GlcNAc (M00909)
- Aerobactin biosynthesis, lysine => aerobactin (M00918)
- Ubiquinone biosynthesis, O2-independent, prokaryotes, chorismate (+ polyprenyl-PP) => ubiquinol (M00989)
- UDP-MurNAc biosynthesis, Fru-6P => UDP-MurNAc (M00995)
- GDP-L-Fuc biosynthesis, GDP-Man => GDP-L-Fuc (M01016)
- Deferoxamine biosynthesis, lysine => deferoxamine E/B (M01053)
- PreQ1 biosynthesis, GTP => 7-Aminomethyl-7-deazaguanine (M00988)
- UDP-ManNAcA biosynthesis, UDP-GlcNAc => UDP-ManNAcA (M01014)
- dTDP-D-Fuc4NAc biosynthesis, Glc-1P => dTDP-D-Fuc4NAc (M01025)
- GDP-Man biosynthesis, Fru-6P => GDP-Man (M01000)

Related pathways:
- Glycolysis / Gluconeogenesis; Citrate cycle (TCA cycle); Pentose phosphate pathway; Pentose and glucuronate interconversions; Fructose and mannose metabolism; Galactose metabolism; Ascorbate and aldarate metabolism; Fatty acid biosynthesis; Fatty acid degradation; Ubiquinone and other terpenoid-quinone biosynthesis; Oxidative phosphorylation; Arginine biosynthesis; Purine metabolism; Pyrimidine metabolism; Alanine, aspartate and glutamate metabolism; Glycine, serine and threonine metabolism; Monobactam biosynthesis; Cysteine and methionine metabolism; Valine, leucine and isoleucine degradation; Valine, leucine and isoleucine biosynthesis; Lysine biosynthesis; Lysine degradation; Arginine and proline metabolism; Carbapenem biosynthesis; Histidine metabolism; Tyrosine metabolism; Phenylalanine metabolism; Chlorocyclohexane and chlorobenzene degradation; Benzoate degradation; Fluorobenzoate degradation; Tryptophan metabolism; Phenylalanine, tyrosine and tryptophan biosynthesis; Novobiocin biosynthesis; beta-Alanine metabolism; Taurine and hypotaurine metabolism; Phosphonate and phosphinate metabolism; Selenocompound metabolism; Cyanoamino acid metabolism; D-Amino acid metabolism; Glutathione metabolism; Starch and sucrose metabolism; Other glycan degradation; Amino sugar and nucleotide sugar metabolism; Streptomycin biosynthesis; Polyketide sugar unit biosynthesis; Acarbose and validamycin biosynthesis; Lipopolysaccharide biosynthesis; O-Antigen nucleotide sugar biosynthesis; O-Antigen repeat unit biosynthesis; Exopolysaccharide biosynthesis; Peptidoglycan biosynthesis; Teichoic acid biosynthesis; Glycerolipid metabolism; Inositol phosphate metabolism; Glycerophospholipid metabolism; Ether lipid metabolism; alpha-Linolenic acid metabolism; Sphingolipid metabolism; Pyruvate metabolism; Toluene degradation; Chloroalkane and chloroalkene degradation; Naphthalene degradation; Aminobenzoate degradation; Glyoxylate and dicarboxylate metabolism; Nitrotoluene degradation; Propanoate metabolism; Butanoate metabolism; C5-Branched dibasic acid metabolism; One carbon pool by folate; Methane metabolism; Thiamine metabolism; Riboflavin metabolism; Vitamin B6 metabolism; Nicotinate and nicotinamide metabolism; Pantothenate and CoA biosynthesis; Biotin metabolism; Lipoic acid metabolism; Folate biosynthesis; Porphyrin metabolism; Terpenoid backbone biosynthesis; Pinene, camphor and geraniol degradation; Nitrogen metabolism; Sulfur metabolism; Caprolactam degradation; Degradation of flavonoids; Biosynthesis of various other secondary metabolites; Biosynthesis of various plant secondary metabolites; Biosynthesis of unsaturated fatty acids; Biosynthesis of siderophore group nonribosomal peptides
